Cell Envelope Biosynthesis in an organism or community that the file does not name
Subsystem of EcanceriGB1 (maureencarey/paradigm), a genome-scale metabolic model of an organism or community that the file does not name. It holds 14 reactions and 5 genes.
The model file names no subsystems; reactions are grouped by the subsystem or pathway that their identifiers have in BiGG, VMH, KEGG or MetaCyc, so a group may be only a fragment of its pathway.

1. Acyl-[acyl-carrier-protein] synthetase  (n-C18:1) (AACPS5)
   Acyl carrier protein + ATP + Octadecenoate (n-C18:1) -> AMP + Cis-octadec-11-enoyl-[acyl-carrier protein] (n-C18:1) + Diphosphate  (cytosol)
   Genes: ECANGB1_2528-t39_1-p1

2. Acyl-[acyl-carrier-protein] synthetase  (n-C18:0) (AACPS6), EC 6.2.1.20
   Acyl carrier protein + ATP + Octadecanoate (n-C18:0) -> AMP + Octadecanoyl-ACP (n-C18:0ACP) + Diphosphate  (cytosol)
   Genes: ECANGB1_2528-t39_1-p1

3. Acyl-[acyl-carrier-protein] synthetase  (n-C8:0) (AACPS9), EC 6.2.1.
   Acyl carrier protein + ATP + Octanoate (n-C8:0) -> AMP + Octanoyl-ACP (n-C8:0ACP) + Diphosphate  (cytosol)
   Genes: ECANGB1_2528-t39_1-p1

4. Mannose-1-phosphate guanylyltransferase (GDP) (MAN1PT2), EC 2.7.7.22
   GDP + H+ + D-Mannose 1-phosphate -> GDP-D-mannose + Phosphate  (cytosol)
   Genes: ECANGB1_1659-t39_1-p1

5. Acyl-[acyl-carrier-protein] synthetase (n-C14:0) (AACPS1), EC 6.2.1.20
   Acyl carrier protein + ATP + Tetradecanoate (n-C14:0) -> AMP + Myristoyl-ACP (n-C14:0ACP) + Diphosphate  (cytosol)
   Genes: ECANGB1_2528-t39_1-p1

6. Acyl-[acyl-carrier-protein] synthetase  (n-C16:0) (AACPS3), EC 6.2.1.20
   Acyl carrier protein + ATP + Hexadecanoate (n-C16:0) -> AMP + Palmitoyl-ACP (n-C16:0ACP) + Diphosphate  (cytosol)
   Genes: ECANGB1_2528-t39_1-p1

7. Acyl-[acyl-carrier-protein] synthetase  (n-C16:1) (AACPS4)
   Acyl carrier protein + ATP + Hexadecenoate (n-C16:1) -> AMP + Cis-hexadec-9-enoyl-[acyl-carrier protein] (n-C16:1) + Diphosphate  (cytosol)
   Genes: ECANGB1_2528-t39_1-p1

8. Acyl-[acyl-carrier-protein] synthetase  (n-C12:0) (AACPS7), EC 6.2.1.
   Acyl carrier protein + ATP + Dodecanoate (n-C12:0) -> AMP + Dodecanoyl-ACP (n-C12:0ACP) + Diphosphate  (cytosol)
   Genes: ECANGB1_2528-t39_1-p1

9. UTP-glucose-1-phosphate uridylyltransferase (irreversible) (GALUi), EC 2.7.7.64, 2.7.7.9
   D-Glucose 1-phosphate + H+ + UTP -> Diphosphate + UDPglucose  (cytosol)
   Genes: ECANGB1_1659-t39_1-p1 or ECANGB1_2479-t39_1-p1

10. Alpha-D-glucose cytidylyltransferase (G1PCTYT), EC 2.7.7.33
   CTP + D-Glucose 1-phosphate + H+ -> CDP-glucose + Diphosphate  (cytosol)
   Genes: ECANGB1_1659-t39_1-p1

11. Glucose-1-phosphate thymidylyltransferase (G1PTT), EC 2.7.7.24
   DTTP + D-Glucose 1-phosphate + H+ -> DTDPglucose + Diphosphate  (cytosol)
   Genes: ECANGB1_1659-t39_1-p1

12. Acyl-[acyl-carrier-protein] synthetase  (n-C14:1) (AACPS2), EC 6.2.1.20
   Acyl carrier protein + ATP + Tetradecenoate (n-C14:1) -> AMP + Diphosphate + Cis-tetradec-7-enoyl-[acyl-carrier protein] (n-C14:1)  (cytosol)
   Genes: ECANGB1_2528-t39_1-p1

13. Acyl-[acyl-carrier-protein] synthetase  (n-C10:0) (AACPS8), EC 6.2.1.20
   Acyl carrier protein + ATP + Decanoate (n-C10:0) -> AMP + Decanoyl-ACP (n-C10:0ACP) + Diphosphate  (cytosol)
   Genes: ECANGB1_2528-t39_1-p1

14. Glutamine-fructose-6-phosphate transaminase (GF6PTA), EC 2.6.1.16
   D-Fructose 6-phosphate + L-Glutamine -> D-Glucosamine 6-phosphate + L-Glutamate  (cytosol)
   Genes: ECANGB1_453-t39_1-p1 or ECANGB1_454-t39_1-p1